O-Antigen nucleotide sugar biosynthesis - Escherichia coli O145:H28 RM13514 (EHEC)
KEGG pathway ecoo00541
Organism: Escherichia coli O145:H28 RM13514 (EHEC) (Prokaryotes > Bacteria > Enterobacteria > Escherichia)
The steps and any description are KEGG's general ones. This genome's genes are matched to them by orthology.
Class: Metabolism > Glycan biosynthesis and metabolism

Und-P-alpha-L-Ara4N biosynthesis, UDP-Glc => UDP-L-Ara4FN => Und-P-alpha-L-Ara4N (module M00761, complete in this genome)
(1) UDP-glucose => UDP-glucuronate. UDP-glucose + H2O + 2 NAD+ <=> UDP-glucuronate + 2 NADH + 2 H+ (R00286, EC 1.1.1.22). Catalysed by UDPglucose 6-dehydrogenase: ugd (ECRM13514_2749).
(2) UDP-glucuronate => UDP-L-Ara4O. UDP-glucuronate + NAD+ <=> UDP-L-Ara4O + CO2 + NADH + H+ (R07658, EC 1.1.1.305). Catalysed by UDP-4-amino-4-deoxy-L-arabinose formyltransferase / UDP-glucuronic acid dehydrogenase (UDP-4-keto-hexauronic acid decarboxylating): ECRM13514_3011.
(3) UDP-L-Ara4O => UDP-L-Ara4N. UDP-L-Ara4O + L-Glutamate <=> UDP-L-Ara4N + 2-Oxoglutarate (R07659, EC 2.6.1.87). Catalysed by UDP-4-amino-4-deoxy-L-arabinose-oxoglutarate aminotransferase: ECRM13514_3009.
(4) UDP-L-Ara4N => UDP-L-Ara4FN. 10-Formyltetrahydrofolate + UDP-L-Ara4N <=> Tetrahydrofolate + UDP-L-Ara4FN (R07660, EC 2.1.2.13). Catalysed by UDP-4-amino-4-deoxy-L-arabinose formyltransferase / UDP-glucuronic acid dehydrogenase (UDP-4-keto-hexauronic acid decarboxylating): ECRM13514_3011.
(5) UDP-L-Ara4FN => Undecaprenyl phosphate alpha-L-Ara4FN. UDP-L-Ara4FN + di-trans,poly-cis-Undecaprenyl phosphate <=> Undecaprenyl phosphate alpha-L-Ara4FN + UDP (R07661, EC 2.4.2.53). Catalysed by undecaprenyl-phosphate 4-deoxy-4-formamido-L-arabinose transferase: ECRM13514_3010.
(6) Undecaprenyl phosphate alpha-L-Ara4FN => Undecaprenyl phosphate alpha-L-Ara4N. Undecaprenyl phosphate alpha-L-Ara4FN + H2O <=> Undecaprenyl phosphate alpha-L-Ara4N + Formate (R07662, EC 3.5.1.-). Catalysed by undecaprenyl phosphate-alpha-L-ara4FN deformylase: pmrJ (ECRM13514_3012).

ADP-LDmanHep biosynthesis, sedoheptulose-7P => ADP-LDmanHep (module M00064, complete in this genome)
(1) Sedoheptulose 7-phosphate <=> D-glycero-beta-D-manno-Heptose 7-phosphate (R05645, EC 5.3.1.28). Catalysed by D-sedoheptulose 7-phosphate isomerase: gmhA (ECRM13514_0234).
(2) D-glycero-beta-D-manno-Heptose 7-phosphate => D-glycero-beta-D-manno-Heptose 1,7-bisphosphate. ATP + D-glycero-beta-D-manno-Heptose 7-phosphate <=> ADP + D-glycero-beta-D-manno-Heptose 1,7-bisphosphate (R05646, EC 2.7.1.167). Catalysed by D-beta-D-heptose 7-phosphate kinase / D-beta-D-heptose 1-phosphate adenosyltransferase: ECRM13514_3947.
(3) D-glycero-beta-D-manno-Heptose 1,7-bisphosphate => D-glycero-beta-D-manno-Heptose 1-phosphate. D-glycero-beta-D-manno-Heptose 1,7-bisphosphate + H2O <=> D-glycero-beta-D-manno-Heptose 1-phosphate + Orthophosphate (R05647, EC 3.1.3.82). Catalysed by D-glycero-D-manno-heptose 1,7-bisphosphate phosphatase: yaeD (ECRM13514_0209).
(4) D-glycero-beta-D-manno-Heptose 1-phosphate => ADP-D-glycero-beta-D-manno-heptose. ATP + D-glycero-beta-D-manno-Heptose 1-phosphate <=> Diphosphate + ADP-D-glycero-beta-D-manno-heptose (R05644, EC 2.7.7.70). Catalysed by D-beta-D-heptose 7-phosphate kinase / D-beta-D-heptose 1-phosphate adenosyltransferase: ECRM13514_3947.
(5) ADP-D-glycero-beta-D-manno-heptose <=> ADP-L-glycero-beta-D-manno-heptose (R05176, EC 5.1.3.20). Catalysed by ADP-L-glycero-D-manno-heptose 6-epimerase: rfaD (ECRM13514_4610).

CMP-KDO biosynthesis, ribulose-5P => CMP-KDO (module M00063, complete in this genome)
(1) D-Ribulose 5-phosphate <=> D-Arabinose 5-phosphate. D-Arabinose 5-phosphate <=> D-Ribulose 5-phosphate (R01530, EC 5.3.1.13). Catalysed by arabinose-5-phosphate isomerase: yrbH (ECRM13514_4156).
(2) D-Arabinose 5-phosphate => 3-Deoxy-D-manno-octulosonate 8-phosphate. 3-Deoxy-D-manno-octulosonate 8-phosphate + Orthophosphate <=> Phosphoenolpyruvate + D-Arabinose 5-phosphate + H2O (R03254, EC 2.5.1.55). Catalysed by 2-dehydro-3-deoxyphosphooctonate aldolase (KDO 8-P synthase): kdsA (ECRM13514_1582).
(3) 3-Deoxy-D-manno-octulosonate 8-phosphate => 3-Deoxy-D-manno-octulosonate. 3-Deoxy-D-manno-octulosonate 8-phosphate + H2O <=> 3-Deoxy-D-manno-octulosonate + Orthophosphate (R03350, EC 3.1.3.45). Catalysed by 3-deoxy-D-manno-octulosonate 8-phosphate phosphatase (KDO 8-P phosphatase): yrbI (ECRM13514_4157).
(4) 3-Deoxy-D-manno-octulosonate => CMP-3-deoxy-D-manno-octulosonate. CTP + 3-Deoxy-D-manno-octulosonate <=> Diphosphate + CMP-3-deoxy-D-manno-octulosonate (R03351, EC 2.7.7.38). Catalysed by 3-deoxy-manno-octulosonate cytidylyltransferase (CMP-KDO synthetase): kdsB (ECRM13514_1023).

UDP-L-FucNAc biosynthesis, UDP-GlcNAc => UDP-L-FucNAc (module M00923, complete in this genome)
(1) UDP-N-acetyl-alpha-D-glucosamine => UDP-2-acetamido-2,6-dideoxy-beta-L-arabino-hexos-4-ulose. UDP-N-acetyl-alpha-D-glucosamine <=> UDP-2-acetamido-2,6-dideoxy-beta-L-arabino-hexos-4-ulose + H2O (R09697, EC 4.2.1.115). Catalysed by UDP-N-acetylglucosamine 4,6-dehydratase: fnlA (ECRM13514_2754).
(2) UDP-2-acetamido-2,6-dideoxy-beta-L-arabino-hexos-4-ulose <=> UDP-2-acetamido-2,6-dideoxy-beta-L-lyxo-4-hexulose (R12553, EC 1.1.1.367). Catalysed by UDP-2-acetamido-2,6-beta-L-arabino-hexul-4-ose reductase: fnlB (ECRM13514_2753).
(3) UDP-2-acetamido-2,6-dideoxy-beta-L-lyxo-4-hexulose => UDP-2-acetamido-2,6-dideoxy-beta-L-talose. UDP-2-acetamido-2,6-dideoxy-beta-L-lyxo-4-hexulose + NADPH + H+ <=> UDP-2-acetamido-2,6-dideoxy-beta-L-talose + NADP+ (R12552, EC 1.1.1.367). Catalysed by UDP-2-acetamido-2,6-beta-L-arabino-hexul-4-ose reductase: fnlB.
(4) UDP-2-acetamido-2,6-dideoxy-beta-L-talose <=> UDP-N-acetyl-beta-L-fucosamine (R10676, EC 5.1.3.28). Catalysed by UDP-N-acetyl-L-fucosamine synthase: fnlC (ECRM13514_2752).

dTDP-D-Fuc4NAc biosynthesis, Glc-1P => dTDP-D-Fuc4NAc (module M01025, complete in this genome)
(1) D-Glucose 1-phosphate => dTDP-glucose. dTTP + D-Glucose 1-phosphate <=> Diphosphate + dTDP-glucose (R02328, EC 2.7.7.24). Catalysed by glucose-1-phosphate thymidylyltransferase: rffH (ECRM13514_4849).
(2) dTDP-glucose => dTDP-4-oxo-6-deoxy-D-glucose. dTDP-glucose <=> dTDP-4-oxo-6-deoxy-D-glucose + H2O (R06513, EC 4.2.1.46). Catalysed by dTDP-glucose 4,6-dehydratase: rffG (ECRM13514_4848).
(3) dTDP-4-oxo-6-deoxy-D-glucose => dTDP-4-amino-4,6-dideoxy-D-galactose. dTDP-4-amino-4,6-dideoxy-D-galactose + 2-Oxoglutarate <=> dTDP-4-oxo-6-deoxy-D-glucose + L-Glutamate (R04438, EC 2.6.1.59). Catalysed by dTDP-4-amino-4,6-dideoxygalactose transaminase: rffA (ECRM13514_4851).
(4) dTDP-4-amino-4,6-dideoxy-D-galactose => dTDP-4-acetamido-4,6-dideoxy-alpha-D-galactose. Acetyl-CoA + dTDP-4-amino-4,6-dideoxy-D-galactose <=> CoA + dTDP-4-acetamido-4,6-dideoxy-alpha-D-galactose (R10142, EC 2.3.1.210). Catalysed by dTDP-4-amino-4,6-dideoxy-D-galactose acyltransferase: rffC (ECRM13514_4850).

CMP-Neu5Ac biosynthesis, bacteria, UDP-GlcNAc => CMP-Neu5Ac (module M00922, complete in this genome)
(1) UDP-N-acetyl-alpha-D-glucosamine => N-Acetyl-D-mannosamine. UDP-N-acetyl-alpha-D-glucosamine + H2O <=> N-Acetyl-D-mannosamine + UDP (R00414, EC 3.2.1.183). Catalysed by UDP-N-acetylglucosamine 2-epimerase (hydrolysing): nnaA (ECRM13514_2760).
(2) N-Acetyl-D-mannosamine => N-Acetylneuraminate. N-Acetylneuraminate + Orthophosphate <=> N-Acetyl-D-mannosamine + Phosphoenolpyruvate + H2O (R01804, EC 2.5.1.56). Catalysed by N-acetylneuraminate synthase: nnaB (ECRM13514_2762).
(3) N-Acetylneuraminate <=> CMP-N-acetylneuraminate. CTP + N-Acetylneuraminate <=> Diphosphate + CMP-N-acetylneuraminate (R01117, EC 2.7.7.43). Catalysed by N-acylneuraminate cytidylyltransferase: nnaC (ECRM13514_2761).

GDP-L-Fuc biosynthesis, GDP-Man => GDP-L-Fuc (module M01016, complete in this genome)
(1) GDP-mannose => GDP-4-dehydro-6-deoxy-D-mannose. GDP-mannose <=> GDP-4-dehydro-6-deoxy-D-mannose + H2O (R00888, EC 4.2.1.47). Catalysed by GDPmannose 4,6-dehydratase: gmd (ECRM13514_2774).
(2) GDP-4-dehydro-6-deoxy-D-mannose => GDP-L-fucose. GDP-L-fucose + NADP+ <=> GDP-4-dehydro-6-deoxy-D-mannose + NADPH + H+ (R05692, EC 1.1.1.271). Catalysed by GDP-L-fucose synthase: wcaG (ECRM13514_2773).

UDP-ManNAcA biosynthesis, UDP-GlcNAc => UDP-ManNAcA (module M01014, complete in this genome)
(1) UDP-N-acetyl-alpha-D-glucosamine <=> UDP-N-acetyl-D-mannosamine (R00420, EC 5.1.3.14). Catalysed by UDP-N-acetylglucosamine 2-epimerase (non-hydrolysing): wecB (ECRM13514_4846).
(2) UDP-N-acetyl-D-mannosamine => UDP-N-acetyl-D-mannosaminouronate. UDP-N-acetyl-D-mannosamine + 2 NAD+ + H2O <=> UDP-N-acetyl-D-mannosaminouronate + 2 NADH + 2 H+ (R03317, EC 1.1.1.336). Catalysed by UDP-N-acetyl-D-mannosaminuronic acid dehydrogenase: wecC (ECRM13514_4847).

GDP-DDmanHep biosynthesis, sedoheptulose-7P => GDP-DDmanHep (module M01028, partly present)
(1) Sedoheptulose 7-phosphate <=> D-glycero-alpha-D-manno-Heptose 7-phosphate (R09769, EC 5.3.1.28). Catalysed by D-sedoheptulose 7-phosphate isomerase: gmhA.
(2) D-glycero-alpha-D-manno-Heptose 7-phosphate => D-glycero-alpha-D-manno-Heptose 1,7-bisphosphate. Reaction R09770. No gene is listed for this step.
(3) D-glycero-alpha-D-manno-Heptose 1,7-bisphosphate => D-glycero-alpha-D-manno-Heptose 1-phosphate. D-glycero-alpha-D-manno-Heptose 1,7-bisphosphate + H2O <=> D-glycero-alpha-D-manno-Heptose 1-phosphate + Orthophosphate (R09771, EC 3.1.3.83). Catalysed by D-glycero-D-manno-heptose 1,7-bisphosphate phosphatase: yaeD.
(4) D-glycero-alpha-D-manno-Heptose 1-phosphate => GDP-D-glycero-alpha-D-manno-heptose. Reaction R09772. No gene is listed for this step.

Further reactions
  N-Acetyl-D-mannosamine => N-Acetyl-D-mannosamine 6-phosphate. ATP + N-Acetyl-D-mannosamine <=> ADP + N-Acetyl-D-mannosamine 6-phosphate (R02705, EC 2.7.1.60). Catalysed by N-acylmannosamine kinase: yhcI (ECRM13514_4175).
  N-Acetyl-D-mannosamine 6-phosphate <=> N-Acetylneuraminate 9-phosphate. N-Acetylneuraminate 9-phosphate + Orthophosphate <=> N-Acetyl-D-mannosamine 6-phosphate + Phosphoenolpyruvate + H2O (R04435, EC 2.5.1.56). Catalysed by N-acetylneuraminate synthase: nnaB.
  D-Mannose 1-phosphate <=> GDP-mannose. GTP + D-Mannose 1-phosphate <=> Diphosphate + GDP-mannose (R00885, EC 2.7.7.13). Catalysed by mannose-1-phosphate guanylyltransferase: cpsB (ECRM13514_2770).
  N-Glycoloyl-neuraminate <=> CMP-N-glycoloylneuraminate. CTP + N-Glycoloyl-neuraminate <=> Diphosphate + CMP-N-glycoloylneuraminate (R04215, EC 2.7.7.43). Catalysed by N-acylneuraminate cytidylyltransferase: nnaC.
  N-Acetylneuraminate => N-Acetyl-D-mannosamine. N-Acetylneuraminate <=> N-Acetyl-D-mannosamine + Pyruvate (R01811, EC 4.1.3.3). Catalysed by N-acetylneuraminate lyase: nanA (ECRM13514_4178).
  D-Glucose 1-phosphate <=> UDP-glucose. UTP + D-Glucose 1-phosphate <=> Diphosphate + UDP-glucose (R00289, EC 2.7.7.9). Catalysed by UTP--glucose-1-phosphate uridylyltransferase: galU (ECRM13514_1603), galF (ECRM13514_2763).
  UDP-N-acetyl-beta-L-fucosamine <=> UDP-2,6-dideoxy-2-acetamidino-beta-L-galactose (R12584). Catalysed by putative aminotransferase: wbuX (ECRM13514_2756).
  N-Acetyl-alpha-D-glucosamine 1-phosphate => UDP-N-acetyl-alpha-D-glucosamine. UTP + N-Acetyl-alpha-D-glucosamine 1-phosphate <=> Diphosphate + UDP-N-acetyl-alpha-D-glucosamine (R00416, EC 2.7.7.23). Catalysed by bifunctional UDP-N-acetylglucosamine pyrophosphorylase / glucosamine-1-phosphate N-acetyltransferase: glmU (ECRM13514_4791).

Modules complete in this genome
  CMP-KDO biosynthesis, ribulose-5P => CMP-KDO (M00063)
  ADP-LDmanHep biosynthesis, sedoheptulose-7P => ADP-LDmanHep (M00064)
  Und-P-alpha-L-Ara4N biosynthesis, UDP-Glc => UDP-L-Ara4FN => Und-P-alpha-L-Ara4N (M00761)
  CMP-Neu5Ac biosynthesis, bacteria, UDP-GlcNAc => CMP-Neu5Ac (M00922)
  UDP-L-FucNAc biosynthesis, UDP-GlcNAc => UDP-L-FucNAc (M00923)
  GDP-L-Fuc biosynthesis, GDP-Man => GDP-L-Fuc (M01016)
  UDP-ManNAcA biosynthesis, UDP-GlcNAc => UDP-ManNAcA (M01014)
  dTDP-D-Fuc4NAc biosynthesis, Glc-1P => dTDP-D-Fuc4NAc (M01025)
